L-Lysine exchange in an organism or community that the file does not name
Subsystem of iAK692_autotrophy.xml (MEWorkbench/biocomponents), a genome-scale metabolic model of an organism or community that the file does not name. It holds 2 reactions.

- L-lysine [cytosol] <=> L-lysine [extra_organism]. L-lysine transport via diffusion (extracellular to periplasm), no gene assigned. Closed in the default model.
Boundary reactions, extra_organism, closed by default: L-lysine.